One subsystem of EMBL GEMs Anaerococcus prevotii DSM 20548, a genome-scale metabolic model of Anaerococcus prevotii DSM 20548: 4 reactions and 3 genes.
The model file names no subsystems; reactions are grouped by the subsystem or pathway that their identifiers have in BiGG, VMH, KEGG or MetaCyc, so a group may be only a fragment of its pathway.

- L-Malate + NAD+ => CO2 + NADH + Pyruvate in the cytosol. Malic enzyme (NAD) (EC 1.1.1.39), encoded by WP_015777195.1.
- L-Malate + NADP+ => CO2 + NADPH + Pyruvate in the cytosol. Malic enzyme (NADP) (EC 1.1.1.40), encoded by WP_015777195.1.
- H2O + Diphosphate => H+ + 2 Phosphate in the cytosol. Inorganic diphosphatase (EC 3.6.1.1), encoded by WP_015777357.1 or WP_015777451.1.
- H2O + Inorganic triphosphate => H+ + Phosphate + Diphosphate in the cytosol. Inorganic triphosphatase (EC 3.6.1.25), encoded by WP_015777451.1.

Subsystem: Anaplerotic Reactions